ubiquinol-8 biosynthesis (eukaryotic) in Phytophthora infestans
Subsystem of 16bestgem Phytophthora infestans, a genome-scale metabolic model of Phytophthora infestans. It holds 3 reactions and 8 genes.

1. 2-Octaprenyl-6-methoxy-benzoquinol methylase (2-OCTAPRENYL-METHOXY-BENZOQ-METH-RXN)
   S-adenosyl-L-methionine + 2-methoxy-6-all trans-octaprenyl-1,4-benzoquinol => H+ + S-adenosyl-L-homocysteine + 6-methoxy-3-methyl-2-all-trans-octaprenyl-1,4-benzoquinol  (cytosol)
   Genes: PITG_07701T0 and PITG_19949T0

2. Hydroxybenzoate octaprenyltransferase (4OHBENZOATE-OCTAPRENYLTRANSFER-RXN)
   all-trans-octaprenyl diphosphate + 4-Hydroxybenzoate => 4-hydroxy-3-octaprenylbenzoate + diphosphate  (cytosol)
   Genes: (PITG_12494T0 and PITG_21215T0) or (PITG_02846T0) or (PITG_01407T0 and PITG_01408T0)

3. 3-Dimethylubiquinonol 3-methyltransferase (DHHB-METHYLTRANSFER-RXN)
   S-adenosyl-L-methionine + 3-demethylubiquinol-8 => S-adenosyl-L-homocysteine + H+ + ubiquinol-8  (cytosol)
   Genes: PITG_17074T0

Genes: PITG_07701T0, PITG_19949T0, PITG_12494T0, PITG_21215T0, PITG_02846T0, PITG_01407T0, PITG_01408T0, PITG_17074T0